Galactose metabolism in Acinetobacter calcoaceticus PHEA 2
Subsystem of AGORA2 Acinetobacter calcoaceticus PHEA 2, a genome-scale metabolic model of Acinetobacter calcoaceticus PHEA 2, version 2.01. It holds 3 reactions and 4 genes.

reaction | equation | compartment | EC | gene rule | PMID
DDPGALA: 2-dehydro-3-deoxy-6-phosphogalactonate aldolase | 2-Dehydro-3-deoxy-D-galactonate 6-phosphate ⇌ Glyceraldehyde 3-phosphate + Pyruvate | cytosol | 4.1.2.21 | g.3519.peg.420 | -
GALU: UTP-Glucose-1-Phosphate Uridylyltransferase | D-Glucose 1-phosphate + H+ + UTP ⇌ Diphosphate + UDPglucose | cytosol | 2.7.7.9 | g.3519.peg.2311 | -
UDPG4E: UDPglucose 4-Epimerase | UDPglucose ⇌ UDP-D-galactose(2-) | cytosol | 5.1.3.2 | g.3519.peg.2315 or g.3519.peg.758 | -